Pyruvate metabolism in Saccharomyces cerevisiae S288C
Subsystem of The Consensus Genome-Scale Metabolic Model of Yeast (hongzhonglu/digital_cell_course), a genome-scale metabolic model of Saccharomyces cerevisiae S288C. It holds 11 reactions and 16 genes.

reaction | equation | compartment | EC | gene rule | PMID
r_0001: (R)-lactate:ferricytochrome-c 2-oxidoreductase | (R)-lactate [cytoplasm] + 2 ferricytochrome c [mitochondrion] → 2 ferrocytochrome c [mitochondrion] + pyruvate [cytoplasm] | several | 1.1.2.4, 1.1.99.- | (DLD1 and CYC7) or (DLD1 and CYC1) or (CYC7 and DLD3) or (DLD3 and CYC1) | -
r_0958: pyruvate carboxylase | ATP + bicarbonate + pyruvate → ADP + H+ + oxaloacetate + phosphate | cytoplasm | 6.4.1.1 | PYC2 or PYC1 | -
r_0112: acetyl-CoA synthetase | acetate + ATP + CoA → acetyl-CoA + AMP + diphosphate | cytoplasm | 6.2.1.1 | ACS1 or ACS2 | 8910545
r_0114: acetyl-CoA synthetase nuclear | acetate + ATP + CoA → acetyl-CoA + AMP + diphosphate | nucleus | 6.2.1.1 | ACS2 | 16857587
r_0543: homocitrate synthase | 2-oxoglutarate + acetyl-CoA + H2O → CoA + H+ + homocitrate | nucleus | 2.3.3.14 | LYS21 or LYS20 | -
r_0175: aldehyde dehydrogenase (acetylaldehyde, NADP) | acetaldehyde + H2O + NADP(+) → acetate + 2 H+ + NADPH | mitochondrion | 1.2.1.5 | ALD5 or ALD4 | 15256563
r_0688: L-lactaldehyde:NADP+ 1-oxidoreductase | H+ + methylglyoxal + NADPH → (S)-lactaldehyde + NADP(+) | cytoplasm | 1.1.1.-, 1.1.1.21, 1.1.1.265, 1.1.1.283 | GRE3 or GRE2 | 12722185
r_0718: malic enzyme (NAD) | (S)-malate + NAD → CO2 + NADH + pyruvate | mitochondrion | 1.1.1.38 | MAE1 | 9603875, 15491864, 22851014
r_4755: (R)-2-hydroxyglutarate:pyruvate oxidoreductase | pyruvate + 2-hydroxyglutarate → (R)-lactate + 2-oxoglutarate | mitochondrion | 1.1.99.40 | DLD2 or DLD3 | -
r_1838: homocitrate synthase | 2-oxoglutarate + acetyl-CoA + H2O → CoA + H+ + homocitrate | mitochondrion | 2.3.3.14 | LYS21 or LYS20 | -
r_0719: malic enzyme (NADP) | (S)-malate + NADP(+) → CO2 + NADPH + pyruvate | mitochondrion | 1.1.1.38 | MAE1 | 9603875, 15491864, 22851014